Phosphatidylethanolamine Biosynthesis PE(20:4(5Z,8Z,11Z,14Z)-OH(17)/20:0) (SMP0127449, PW129068)

Organism: Homo sapiens
Category: Metabolic

Summary:
Phosphatidylethanolamines (PE) are a class of phospholipids that incorporate a phosphoric acid headgroup into a diacylglycerol backbone. They are the second most abundant phospholipid in eukaryotic cell membranes, and contrary to phosphatidylcholine, it is concentrated with phosphatidylserine in the cell membrane's inner leaflet. In Homo sapiens, there exist two phosphatidylethanolamine biosynthesis pathways. In the visualization, all enzymes that are dark green in colour are membrane-localized. The first pathway synthesizes phosphatidylethanolamine from ethanolamine via the Kennedy pathway. First, the cytosol-localized enzyme choline/ethanolamine kinase catalyzes the conversion of choline into phosphocholine. Second, choline-phosphate cytidylyltransferase, localized to the endoplasmic reticulum membrane, catalyzes the conversion of phosphocholine to CDP-choline. Last, choline/ethanolaminephosphotransferase catalyzes phosphatidylcholine biosynthesis from CDP-choline. It requires either magnesium or manganese ions as cofactors. Phosphatidylethanolamine is also synthesized from phosphatidylserine at the mitochondrial inner membrane by phosphatidylserine decarboxylase. Phosphatidylserine, itself, is synthesized using a base-exchange reaction with phosphatidylcholine. This reaction is catalyzed by phosphatidylserine synthase which is located in the endoplasmic reticulum membrane.

Proteins:
Choline/ethanolamine kinase (CHKB, Q9Y259); Ethanolamine-phosphate cytidylyltransferase (PCYT2, Q99447); PhosphatidylSerine SYnthase; Choline/EthanolaminePhosphoTransferase

Genes in the diagram:
CHKA, PTDSS1, PISD, CEPT1

Metabolites:
Adenosine diphosphate; Adenosine triphosphate; Carbon dioxide; CDP-ethanolamine; Choline; Cytidine monophosphate; Cytidine triphosphate; Ethanolamine; Hydrogen Ion; L-Serine; O-Phosphoethanolamine; Phosphatidylcholine; Pyrophosphate

Reactions among these elements:
1. Ethanolamine + Adenosine triphosphate => O-Phosphoethanolamine + Adenosine diphosphate + Hydrogen Ion; enzyme: Choline/ethanolamine kinase (CHKA)
2. Cytidine triphosphate + O-Phosphoethanolamine => Pyrophosphate + CDP-ethanolamine; enzyme: Ethanolamine-phosphate cytidylyltransferase (PCYT2)

References:
PMID 22791820, PMID 10893425, PMID 19915674, PMID 1618328, PMID 16554811, PMID 15489334, PMID 9083101, PMID 14702039